AGORA2 Burkholderia cenocepacia HI2424, a genome-scale metabolic model of Burkholderia cenocepacia HI2424: subsystems with one or two reactions

Biosynthesis of 12-, 14- and 16-membered macrolides
1. 10-deoxymethymycin,reduced ferredoxin:oxygen oxidoreductase (methymycin-forming) (10DMMCNFDOR)
   10-Deoxymethymycin + H+ + NADPH + O2 → H2O + Methymycin + NADP+  (cytosol)
   Genes: WP_011548711.1
2. 10-deoxymethymycin,reduced ferredoxin:oxygen oxidoreductase (neomethymycin-forming) (DOMFDOR)
   10-Deoxymethymycin + H+ + NADPH + O2 → H2O + NADP+ + Neomethymycin  (cytosol)
   Genes: WP_011548711.1

Polycyclic aromatic hydrocarbon degradation
1. Salicylate hydroxylase (EC 1.14.13.1) (1H2NPTH)
   1-Hydroxy-2-naphthoate + 2 H+ + NADH + O2 → 1,2-Naphthalenediol + CO2 + H2O + NAD+  (cytosol)
   Genes: WP_011694693.1 or BCEN2424_RS20035 or BCEN2424_RS31300
2. salicylate,NADH:oxygen oxidoreductase (1-hydroxylating, decarboxylating) (SALCACD), EC 1.14.13.1
   H+ + NADH + O2 + Salicylic acid, o-Hydroxybenzoic acid → Catechol + CO2 + H2O + NAD+  (cytosol)
   Genes: BCEN2424_RS31300 or BCEN2424_RS20035 or WP_011694693.1

Zeatin biosynthesis
1. 2-Isopentenyl-diphosphate:ATP delta2-isopentenyltransferase (2IPDPIPT)
   ATP + Dimethylallyl diphosphate + H+ ⇌ Isopentenyladenosine-5-triphosphate + Diphosphate  (cytosol)
   Genes: BCEN2424_RS06445 or WP_050768784.1
2. 2-Isopentenyl-diphosphate:ADP delta2-isopentenyltransferase (IPDPIPT)
   ADP + Dimethylallyl diphosphate + H+ ⇌ Isopnetenyladenosine-5-diphosphate + Diphosphate  (cytosol)
   Genes: BCEN2424_RS06445 or WP_050768784.1

Fluorobenzoate degradation
1. 3-fluorocatechol:oxygen 1,2-oxidoreductase (3FCHLOR)
   3-Fluorocatechol + O2 ⇌ 2-Fluoro-cis,cis-muconate + 2 H+  (cytosol)
   Genes: BCEN2424_RS32230 or BCEN2424_RS18700 or WP_006479533.1 or WP_011545513.1
2. 4-fluorocatechol:oxygen 1,2-oxidoreductase (4FCHLOR)
   4-Fluorocatechol + O2 ⇌ 3-Fluoro-cis,cis-muconate + 2 H+  (cytosol)
   Genes: BCEN2424_RS32230 or WP_006479533.1 or BCEN2424_RS18700 or WP_011545513.1

Toluene degradation
1. (3S)-3-Hydroxyacyl-CoA:NAD+ oxidoreductase (3HACOAOR)
   (Hydroxymethylphenyl)succinyl-CoA + NAD+ ⇌ Benzoylsuccinyl-CoA + H+ + NADH  (cytosol)
   Genes: BCEN2424_RS24955 or BCEN2424_RS30760 or BCEN2424_RS06280 or WP_011549623.1 or BCEN2424_RS09435 or WP_011694395.1 or WP_011547584.1 or BCEN2424_RS13600 or WP_011545060.1
2. 4-Carboxymethyl-4-methylbut-2-en-1,4-olide methylmutase (CMMBMM)
   4-Methylmuconolactone ⇌ 3-Methylmuconolactone  (cytosol)
   Genes: WP_006477946.1

Carbon fixation pathways in prokaryotes
1. 3-Hydroxypropionyl-CoA hydro-lyase (3HPCOAHL)
   3-hydroxypropanoyl-CoA(4-) ⇌ H2O + acryloyl-CoA(4-)  (cytosol)
   Genes: (BCEN2424_RS16240 or WP_006479738.1 or BCEN2424_RS14550 or BCEN2424_RS04635 or WP_041489510.1 or WP_011548529.1 or WP_011546952.1 or BCEN2424_RS27235 or BCEN2424_RS07745 or BCEN2424_RS09435 or BCEN2424_RS16255 or WP_011546322.1 or BCEN2424_RS13590 or WP_011548919.1 or WP_011545807.1 or WP_011546522.1 or WP_011694394.1 or BCEN2424_RS13600 or WP_011694046.1 or BCEN2424_RS00850 or WP_027811768.1 or WP_011547206.1 or WP_011694047.1 or BCEN2424_RS00855 or WP_011547586.1 or BCEN2424_RS27225 or WP_011547205.1 or BCEN2424_RS20205 or WP_011548532.1) or (WP_011544576.1 or BCEN2424_RS03280)
2. 3-Hydroxypropionyl-CoA Synthatase (3HPCOAS)
   3-hydroxypropanoyl-CoA(4-) + ADP + phosphate ⇌ 3-hydroxypropionate + ATP + CoA  (cytosol)
   Genes: WP_041489299.1 or BCEN2424_RS24505

alpha-Linolenic acid metabolism
1. 8-[(1R,2R)-3-oxo-2-{(Z)-pent-2-enyl}cyclopentyl]octanoate:NADP+ 4-oxidoreductase (3OPCPOOR)
   8-[(1R,2R)-3-Oxo-2-{(Z)-pent-2-enyl}cyclopentyl]octanoate + NADP+ ⇌ 9(S),13(S)-12-Oxo-PDA + H+ + NADPH  (cytosol)
   Genes: WP_011694054.1

Plant polysaccharide degradation
1. UDP-apiose:apigenin 7-O-beta-D-glucoside 2-O-beta-D-apiofuranosyltransferase (ABGAFT)
   Apigenin 7-O-beta-D-glucoside + UDP-apiose ⇌ Apigenin 7-O-[beta-D-apiosyl-(1->2)-beta-D-glucoside] + H+ + UDP  (cytosol)
   Genes: BCEN2424_RS03590

Phosphonate and phosphinate metabolism
1. 2 aminoethylphosphonate pyruvate transaminase (AEPPT), EC 2.6.1.37
   (2-Aminoethyl)phosphonate + Pyruvate → L-alanine + Phosphonoacetaldehyde  (cytosol)
   Genes: BCEN2424_RS26205 or BCEN2424_RS20410
2. Phosphonoacetate phosphonohydrolase (PPACTPNHL)
   H2O + Phosphonoacetate ⇌ Acetate + phosphate  (cytosol)
   Genes: WP_011694447.1 or BCEN2424_RS26180 or WP_011546901.1

Ether lipid metabolism
1. Acyl-CoA:1-O-alk-1-enyl-glycero-3-phosphocholine 2-O-acyltransferase (AGPCAT)
   Acyl coenzyme A + 1-Alkenylglycerophosphocholine ⇌ Choline plasmalogen + CoA + H+  (cytosol)
   Genes: WP_011548748.1

Polyketide sugar unit biosynthesis
1. dTDP-3-amino-3,4,6-trideoxy-D-glucose:2-oxoglutarate aminotransferase (ATDOGAT)
   dTDP-3-oxo-4,6-dideoxy-D-glucose + L-glutamate ⇌ 2-Oxoglutarate + dTDP-3-amino-3,4,6-trideoxy-D-glucose  (cytosol)
   Genes: WP_011546002.1

Stilbene, coumarine and lignin synthesis
1. Beta-D-Glucosyl-2-Coumarinate Glucohydrolase (BDG2HCGHD), EC 3.2.1.21
   cis-beta-D-Glucosyl-2-hydroxycinnamate + H2O → cis-2-coumarate + D-glucose + H+  (cytosol)
   Genes: BCEN2424_RS20855 or WP_011547860.1

Dioxin degradation
1. Biphenyl-2,3-diol:oxygen 1,2-oxidoreductase (decyclizing) (BPDOR)
   Biphenyl-2,3-diol + O2 ⇌ 2,6-Dioxo-6-phenylhexa-3-enoate + H+  (cytosol)
   Genes: BCEN2424_RS33230

C5-branched dibasic acid metabolism
1. (3S)-citryl-CoA oxaloacetate-lyase (acetyl-CoA-forming) (CCOAOAAL)
   (3S)-Citryl-CoA ⇌ Acetyl-CoA + H+ + Oxaloacetate  (cytosol)
   Genes: WP_011549633.1 or BCEN2424_RS03735

Caffeine metabolism
1. Caffeoyl-CoA:quinate O-(hydroxycinnamoyl)transferase (CCOAQNTHCT)
   Caffeoyl-CoA + Quinate ⇌ Chlorogenate + CoA + H+  (cytosol)
   Genes: BCEN2424_RS22260

Oxidative phosphorylation
1. Cytochrome c peroxidase (CCP), EC 1.11.1.5
   2 Ferrocytochrome C + Hydrogen peroxide + 2 H+ → 2 Ferricytochrome c + 2 H2O  (cytosol)
   Genes: WP_011547746.1 or WP_011545184.1
2. Inorganic Diphosphatase (PPA), EC 3.6.1.1
   H2O + Diphosphate → H+ + 2 phosphate  (cytosol)
   Genes: BCEN2424_RS12085 or ppa [WP_006489643.1]

Cyanoamino acid metabolism
1. Cyanoglycoside glucohydrolase (CGGH)
   Cyanoglucoside + H2O ⇌ Cyanohydrin + D-glucose  (cytosol)
   Genes: WP_011547860.1 or BCEN2424_RS20855
2. (Z)-phenylacetaldehyde-oxime hydro-lyase (PACALDOHL)
   (Z)-Phenylacetaldehyde oxime ⇌ Benzyl cyanide + H2O  (cytosol)
   Genes: WP_011547986.1 or WP_011549524.1 or BCEN2424_RS10120 or WP_011694607.1 or BCEN2424_RS20210

Diphthamide synthesis
1. Diphthine:ammonia ligase (ADP-forming) (DAL)
   ATP + Ammonium + Peptide diphthine ⇌ ADP + H+ + Peptide diphthamide + phosphate  (cytosol)
   Genes: WP_011545936.1

Nicotine degradation
1. 2,6-dihydroxypseudooxynicotine hydrolase (DHPONHL)
   2,6-Dihydroxypseudooxynicotine + H2O ⇌ 2,6-Dihydroxypyridine + 4-Methylaminobutyrate + H+  (cytosol)
   Genes: BCEN2424_RS08265 or BCEN2424_RS08175
2. 2,3-Dimethylmalate hydro-lyase (DMMHL)
   2,3-Dimethylmalate ⇌ 2,3-Dimethylmaleate + H2O  (cytosol)
   Genes: WP_011694372.1

Diterpenoid biosynthesis
1. (Gibberellin-9),2-oxoglutarate:oxygen oxidoreductase (3beta-hydroxylating) (G92OGLUOR)
   2-Oxoglutarate + Gibberellin A9 + O2 ⇌ CO2 + Gibberellin A4 + Succinate  (cytosol)
   Genes: WP_011545455.1 or WP_011694694.1
2. (Gibberellin-20),2-oxoglutarate:oxygen oxidoreductase (3beta-hydroxylating) (GOGOR)
   2-Oxoglutarate + Gibberellin 20 + O2 → CO2 + Gibberellin 1 + Succinate  (cytosol)
   Genes: WP_011694694.1 or WP_011545455.1

Heparan sulfate degradation
1. B-galactosidase (Lactulose) (GALASE_LACTL)
   H2O + Lactulose → D-Fructose + D-Galactose  (cytosol)
   Genes: 331272.8.3370_16.peg or 331272.8.5794_16.peg

Vitamin C metabolism
1. D-Glucuronolactone:NAD+ Oxidoreductase (GLACO), EC 1.2.1.3
   D-glucurono-6,3-lactone + 2 H2O + NAD+ → D-glucarate(2-) + 3 H+ + NADH  (cytosol)
   Genes: BCEN2424_RS26305

tRNA Charging
1. glutamyl-tRNA reductase (GLUTRR), EC 1.2.1.70
   L-Glutamyl-tRNA(Glu) + H+ + NADPH → L-Glutamate 1-semialdehyde + NADP+ + tRNA (Glu)  (cytosol)
   Genes: BCEN2424_RS02530 or WP_006477063.1
2. Glutamyl-tRNA synthetase (GLUTRS), EC 6.1.1.17
   ATP + L-glutamate + tRNA (Glu) → AMP + L-Glutamyl-tRNA(Glu) + Diphosphate  (cytosol)
   Genes: BCEN2424_RS10240

Tetrahydrobiopterin metabolism
1. GTP Cyclohydrolase I (GTPCI), EC 3.5.4.16
   GTP + H2O → 7,8-dihydroneopterin 3-triphosphate(4-) + Formate + H+  (cytosol)
   Genes: 331272.8.3965_2.peg or 331272.8.5471_2.peg or 331272.8.5883_1.peg
2. Tetrahydrobiopterin-4A-Carbinolamine Dehydratase (THBPT4ACAMDASE)
   4a-hydroxytetrahydrobiopterin → 6,7-dihydrobiopterin + H2O  (cytosol)
   Genes: BCEN2424_RS00385

Xylene degradation
1. 2-Hydroxy-6-oxo-7-methylocta-2,4-dienoate acylhydrolase (HMODAH)
   2-Hydroxy-6-oxo-7-methylocta-2,4-dienoate + H2O ⇌ H+ + Isobutyrate, 2-Methylpropanoate + 2-Oxopent-4-enoate  (cytosol)
   Genes: BCEN2424_RS08175 or BCEN2424_RS08265
2. 2-hydroxymuconic semi-aldehyde (m-xylene) (HMSALD)
   Acetate + H+ + 2-Oxopent-4-enoate ⇌ 2-Hydroxy-6-oxo-hept-2,4-dienoate + H2O  (cytosol)
   Genes: BCEN2424_RS08175 or BCEN2424_RS08265

Glycosphingolipid metabolism
1. Beta-Galactosidase (HMR_0819), EC 3.2.1.23
   gibberellin A1(1-) + H2O → GA2 + D-Galactose  (cytosol)
   Genes: WP_011548786.1 or WP_011548499.1

Arachidonic acid metabolism
1. Glutathione Peroxidase (HMR_0960), EC 1.11.1.9
   5(S)-HPETE(1-) + 2 Reduced glutathione → 5(S)-HETE + Oxidized glutathione + H2O  (cytosol)
   Genes: WP_011549528.1

Biosynthesis of siderophore group nonribosomal peptides
1. isochorismatase (ICHORT), EC 3.3.2.1
   H2O + Isochorismate → 2,3-Dihydro-2,3-dihydroxybenzoate + Pyruvate  (cytosol)
   Genes: BCEN2424_RS23445 or WP_011546095.1 or WP_011547566.1 or BCEN2424_RS22505 or BCEN2424_RS02550

Histone phosphorylation
1. [Protein]-L-serine epimerase (LSERE)
   Protein serine ⇌ [Protein]-D-serine  (cytosol)
   Genes: WP_011549401.1 or BCEN2424_RS10955
2. ATP:protein-L-histidine N(pi)-phosphotransferase (PHPT)
   ATP + Protein histidine → ADP + H+ + Protein N-pros-phosphohistidine  (cytosol)
   Genes: WP_011547280.1 or BCEN2424_RS24080

Primary amine metabolism
1. N-Methyl-2-oxoglutaramate methylamidohydrolase (MOGMAH)
   H2O + N-Methyl-2-oxoglutaramate ⇌ 2-Oxoglutarate + methylammonium  (cytosol)
   Genes: WP_011695174.1 or WP_011694555.1 or WP_011548513.1 or WP_011544864.1 or WP_011694817.1 or WP_011547441.1 or WP_011547794.1
2. Octopamine hydro-lyase (deaminating) (OPMNHL)
   p-Hydroxyphenylethanolamine ⇌ (4-hydroxyphenyl)acetaldehyde + Ammonium  (cytosol)
   Genes: WP_011549800.1 or WP_011548658.1 or BCEN2424_RS32790

Alkaloid synthesis
1. N-Methylputrescine:Oxygen Oxidoreductase (Deaminating) (NMPTRCOX), EC 1.4.3.6
   N-methylputrescinium(2+) + O2 → 1-methylpyrrolinium + Hydrogen peroxide + Ammonium  (cytosol)
   Genes: BCEN2424_RS28780

D-Arginine and D-ornithine metabolism
1. Ornithine racemase (ORNR)
   Ornithine ⇌ D-ornithinium(1+)  (cytosol)
   Genes: BCEN2424_RS09435

Oxalate metabolism
1. Oxalate:CoA ligase (AMP-forming) (OXACOAL), EC 6.2.1.8
   ATP + CoA + H+ + oxalate(2-) ⇌ AMP + oxalyl-CoA + Diphosphate  (cytosol)
   Genes: BCEN2424_RS12240 or BCEN2424_RS05335

CoA catabolism
1. (R)-Pantetheine Amidohydrolase (PNTEH), EC 3.5.1.92
   H2O + pantetheine → cysteaminium + (R)-Pantothenate  (cytosol)
   Genes: WP_041489175.1 or BCEN2424_RS05910

Isoquinoline alkaloid biosynthesis
1. (R)-reticuline:NADP+ oxidoreductase (RTCLNOR)
   1,2-Dehydroreticulinium + NADPH ⇌ NADP+ + (R)-Reticuline  (cytosol)
   Genes: WP_011549044.1 or WP_006477993.1 or WP_011545147.1
2. S-Adenosyl-L-methionine:unsaturated-phospholipid methyltransferase (SALMMT)
   S-Adenosyl-L-methionine + Phospholipid olefinic fatty acid ⇌ S-Adenosyl-L-homocysteine + H+ + Phospholipid methylene fatty acid  (cytosol)
   Genes: BCEN2424_RS26685 or BCEN2424_RS13660

Carbon fixation in photosynthetic organisms
1. Sedoheptulose 1,7-bisphosphate 1-phosphohydrolase (S17BPH)
   H2O + Sedoheptulose 1,7-bisphosphate → phosphate + Sedoheptulose 7-phosphate  (cytosol)
   Genes: WP_011545589.1 or BCEN2424_RS13515